SRR9206371.asm1 (Gibbons-Lab/2021_microbiome_course_data): Threonine and Lysine Metabolism
Organism: an organism or community that the file does not name
16 reactions and 21 genes.
The model file names no subsystems; reactions are grouped by the subsystem or pathway that their identifiers have in BiGG, VMH, KEGG or MetaCyc, so a group may be only a fragment of its pathway.

reaction | equation | compartment | EC | gene rule | PMID
ASPK: Aspartate kinase | L-Aspartate + ATP <-> 4-Phospho-L-aspartate + ADP | cytosol | 2.7.2.4 | k141_48_127 or k141_62_331 | -
ASAD: Aspartate-semialdehyde dehydrogenase | L-Aspartate 4-semialdehyde + NADP+ + Phosphate <-> 4-Phospho-L-aspartate + H+ + NADPH | cytosol | 1.2.1.11 | k141_62_342 | -
ATHRDHr: L-allo-threonine dehydrogenase | L-Allo-threonine + NADP+ <-> L-2-Amino-3-oxobutanoate + H+ + NADPH | cytosol | 1.1.1.381 | k141_4_64 | -
HSDy: Homoserine dehydrogenase (NADPH) | L-Homoserine + NADP+ <-> L-Aspartate 4-semialdehyde + H+ + NADPH | cytosol | 1.1.1.3 | k141_48_127 or k141_62_331 | -
DHDPS: Dihydrodipicolinate synthase | L-Aspartate 4-semialdehyde + Pyruvate -> 2,3-Dihydrodipicolinate + 2 H2O + H+ | cytosol | - | k141_29_161 | -
DHDPRy: Dihydrodipicolinate reductase (NADPH) | 2,3-Dihydrodipicolinate + H+ + NADPH -> NADP+ + 2,3,4,5-Tetrahydrodipicolinate | cytosol | 1.3.1.26 | k141_48_176 | -
THDPS: Tetrahydrodipicolinate succinylase | H2O + Succinyl-CoA + 2,3,4,5-Tetrahydrodipicolinate -> CoA + N-Succinyl-2-L-amino-6-oxoheptanedioate | cytosol | 2.3.1.117 | k141_56_18 or k141_62_329 | -
SDPTA: Succinyldiaminopimelate transaminase | 2-Oxoglutarate + N-Succinyl-LL-2,6-diaminoheptanedioate <-> L-Glutamate + N-Succinyl-2-L-amino-6-oxoheptanedioate | cytosol | 2.6.1.17 | k141_29_30 or k141_48_159 or k141_4_146 or k141_56_40 or k141_62_54 | -
HSK: Homoserine kinase | ATP + L-Homoserine -> ADP + H+ + O-Phospho-L-homoserine | cytosol | 2.7.1.39 | k141_0_30 | -
THRS: Threonine synthase | H2O + O-Phospho-L-homoserine -> Phosphate + L-Threonine | cytosol | 4.2.3.1 | k141_0_29 or k141_56_11 | -
THRA: Threonine aldolase | L-Threonine -> Acetaldehyde + Glycine | cytosol | 4.1.2.48, 4.1.2.5 | k141_56_58 | -
PTHRpp: Phospho-L-threonine phosphatase (periplasmic) | H2O + L-Threonine O-3-phosphate -> Phosphate + L-Threonine | periplasm | 3.1.3 | k141_23_29 | -
SDPDS: Succinyl-diaminopimelate desuccinylase | H2O + N-Succinyl-LL-2,6-diaminoheptanedioate -> LL-2,6-Diaminoheptanedioate + Succinate | cytosol | 3.5.1.18 | k141_48_20 | -
DAPE: Diaminopimelate epimerase | LL-2,6-Diaminoheptanedioate <-> Meso-2,6-Diaminoheptanedioate | cytosol | 5.1.1.7 | k141_35_23 | -
DAPDC: Diaminopimelate decarboxylase | Meso-2,6-Diaminoheptanedioate + H+ -> CO2 + L-Lysine | cytosol | 4.1.1.20 | k141_48_70 | -
THRA2: L-allo-Threonine Aldolase | L-Allo-threonine -> Acetaldehyde + Glycine | cytosol | - | k141_56_58 | -

Genes: k141_62_342, k141_48_127, k141_62_331, k141_4_64, k141_48_70, k141_35_23, k141_48_176, k141_29_161, k141_0_30, k141_23_29, k141_48_20, k141_29_30, k141_48_159, k141_4_146, k141_56_40, k141_62_54, k141_56_18, k141_62_329, k141_56_58, k141_0_29, k141_56_11